Pathway: Base excision repair - Ralstonia pseudosolanacearum FQY_4
KEGG pathway rse03410
Organism: Ralstonia pseudosolanacearum FQY_4 (Prokaryotes > Bacteria > Betaproteobacteria > Ralstonia)
The steps and any description are KEGG's general ones. This genome's genes are matched to them by orthology.
Class: Genetic Information Processing > Replication and repair

Base excision repair (BER) is the predominant DNA damage repair pathway for the processing of small base lesions, derived from oxidation and alkylation damages. BER is normally defined as DNA repair initiated by lesion-specific DNA glycosylases and completed by either of the two sub-pathways: short-patch BER where only one nucleotide is replaced and long-patch BER where 2-13 nucleotides are replaced. Each sub-pathway of BER relies on the formation of protein complexes that assemble at the site of the DNA lesion and facilitate repair in a coordinated fashion. This process of complex formation appears to provide an increase in specificity and efficiency to the BER pathway, thereby facilitating the maintenance of genome integrity by preventing the accumulation of highly toxic repair intermediates.

## Genes
- F504_969: Endonuclease III [K10773; EC 3.2.2.-, 4.2.99.18]
- F504_2815: Uracil-DNA glycosylase, family 1 [K03648; EC 3.2.2.27]
- F504_422: A/G-specific adenine glycosylase [K03575; EC 3.2.2.31]
- F504_420: Formamidopyrimidine-DNA glycosylase [K10563; EC 3.2.2.23, 4.2.99.18]
- F504_2516: DNA-3-methyladenine glycosylase II [K01247; EC 3.2.2.21]
- F504_1195: DNA-3-methyladenine glycosylase II [K01247; EC 3.2.2.21]
- F504_2447: ADA regulatory protein [K13529; EC 3.2.2.21]
- F504_4555: DNA-3-methyladenine glycosylase [K01246; EC 3.2.2.20]
- F504_1412: Uracil-DNA glycosylase, family 4 [K21929; EC 3.2.2.27]
- F504_149: Exodeoxyribonuclease III [K01142; EC 3.1.11.2]
- F504_1758: Exodeoxyribonuclease III [K01142; EC 3.1.11.2]
- F504_2191: DNA polymerase I [K02335; EC 2.7.7.7]
- recJ (F504_1140): Single-stranded-DNA-specific exonuclease RecJ [K07462; EC 3.1.-.-]
- F504_1443: DNA ligase [K01972; EC 6.5.1.2]
